One subsystem of Path2Models BMID000000141117, a genome-scale metabolic model of Xanthomonas campestris pv. campestris (strain B100): 6 reactions and 11 genes.
The model assigns no subsystems; reactions are grouped by the KEGG pathway of their KEGG reaction, so a group may be only a fragment of its pathway. Arrows are two-way because the pipeline did not curate directions.

- H2O + NAD(+) + L-glutamate ⇌ H(+) + NADH(2-) + NH4(+) + 2-oxoglutarate in the intracellular. L-glutamate:NAD+ oxidoreductase (deaminating) (EC 1.4.1.2, 1.4.1.3, 1.4.1.4), encoded by xccb100_1807 or xccb100_0036 or xccb100_0037. KEGG R00243.
- CO(2) + ammonioacetaldehyde + succinate(2-) + HSO(3)(-) ⇌ 2-oxoglutarate + taurine + dioxygen in the intracellular. Taurine, 2-oxoglutarate:O2 oxidoreductase (sulfite-forming) (EC 1.14.11.17), encoded by xccb100_3577 or MetaCyc_GHW4_3660_MONOMER. KEGG R05320.
- taurine + (5-L-Glutamyl)-peptide ⇌ a peptide + 5-Glutamyl-taurine in the intracellular. (5-L-glutamyl)-peptide:taurine 5-glutamyltransferase (EC 2.3.2.2), encoded by xccb100_0316 or xccb100_0875 or xccb100_1784. KEGG R01687.
- H2O + L-alanine zwitterion + NAD(+) ⇌ H(+) + NADH(2-) + NH4(+) + pyruvate in the intracellular. L-Alanine:NAD+ oxidoreductase (deaminating) (EC 1.4.1.1), encoded by xccb100_0833. KEGG R00396.
- acetyl phosphate(2-) + ADP ⇌ acetate + ATP in the intracellular. ATP:acetate phosphotransferase (EC 2.7.2.1, 2.7.2.15), encoded by MetaCyc_GHW4_3269_MONOMER. KEGG R00315.
- CoA + acetyl phosphate(2-) ⇌ acetyl-CoA(4-) + phosphate in the intracellular. acetyl-CoA:phosphate acetyltransferase (EC 2.3.1.8), encoded by MetaCyc_GHW4_871_MONOMER. KEGG R00230.

Genes: xccb100_1807, xccb100_0036, xccb100_0037, xccb100_3577, MetaCyc_GHW4_3660_MONOMER, xccb100_0316, xccb100_0875, xccb100_1784, xccb100_0833, MetaCyc_GHW4_3269_MONOMER, MetaCyc_GHW4_871_MONOMER

Subsystem: Taurine and hypotaurine metabolism